De Novo Triacylglycerol Biosynthesis TG(18:1(11Z)/20:2(11Z,14Z)/22:1(13Z)) (SMP0066260, PW067270)

Organism: Mus musculus
Category: Metabolic

Description:
A triglyceride (TG, triacylglycerol, TAG, or triacylglyceride) is an ester derived from glycerol and three fatty acids. Triglycerides are the main constituents of body fat in humans and other animals, as well as vegetable fat. They are also present in the blood to enable the bidirectional transference of adipose fat and blood glucose from the liver, and are a major component of human skin oils (Wikipedia). De novo biosynthesis of triglycerides is also known as the phosphatidic acid pathway, and it is mainly associated with the liver and adipose tissue. All membrane-localized enzymes are coloured dark green in the image. First, dihydroxyacetone phosphate (or glycerone phosphate) from glycolysis is used by the cytosolic enzyme glycerol-3-phosphate dehydrogenase [NAD(+)] to synthesize sn-glycerol 3-phosphate. Second, the mitochondrial outer membrane enzyme glycerol-3-phosphate acyltransferase esterifies an acyl-group to the sn-1 position of sn-glycerol 3-phosphate to form 1-acyl-sn-glycerol 3-phosphate (lysophosphatidic acid or LPA). The next three steps are localized to the endoplasmic reticulum membrane. The enzyme 1-acyl-sn-glycerol-3-phosphate acyltransferase converts LPA into phosphatidic acid (1,2-diacyl-sn-glycerol 3-phosphate) by esterifying an acyl-group to the sn-2 position of the glycerol backbone. Next, magnesium-dependent phosphatidate phosphatase catalyzes the conversion of phosphatidic acid into diacylglycerol. Last, the enzyme diacylglycerol O-acyltransferase synthesizes triacylglycerol from diacylglycerol and a fatty acyl-CoA.

Reactions:
1. NADH + Dihydroxyacetone phosphate + Hydrogen Ion => NAD + Glycerol 3-phosphate; enzyme: Glycerol-3-phosphate dehydrogenase [NAD(+)], cytoplasmic (Gpd1)
2. Glycerol 3-phosphate + cis-Vaccenoyl-CoA => Coenzyme A + LPA(18:1(11Z)/0:0); enzyme: Glycerol-3-phosphate acyltransferase 1, mitochondrial (Gpam)
3. Transport: LPA(18:1(11Z)/0:0) [Mitochondrial Outer Membrane] => LPA(18:1(11Z)/0:0) [Endoplasmic Reticulum Membrane]
4. Eicosadienoyl-CoA + LPA(18:1(11Z)/0:0) => Coenzyme A + PA(18:1(11Z)/20:2(11Z,14Z)); enzyme: 1-acyl-sn-glycerol-3-phosphate acyltransferase beta (Agpat2)
5. Water + PA(18:1(11Z)/20:2(11Z,14Z)) => DG(18:1(11Z)/20:2(11Z,14Z)/0:0) + Phosphate; enzyme: Phosphatidate phosphatase LPIN1 (Lpin1)
6. DG(18:1(11Z)/20:2(11Z,14Z)/0:0) + Erucoyl-CoA => Coenzyme A + TG(18:1(11Z)/20:2(11Z,14Z)/22:1(13Z)); enzyme: Diacylglycerol O-acyltransferase 1 (Dgat1)

Linked pathways:
Glycolysis via Dihydroxyacetone phosphate

Proteins:
Diacylglycerol O-acyltransferase 1 (Dgat1, Q9Z2A7); Glycerol-3-phosphate acyltransferase 1, mitochondrial (Gpam, Q61586); Phosphatidate phosphatase LPIN1 (Lpin1, Q91ZP3); 1-acyl-sn-glycerol-3-phosphate acyltransferase beta (Agpat2, Q8K3K7); Glycerol-3-phosphate dehydrogenase [NAD(+)], cytoplasmic (Gpd1, P13707)

Metabolites:
Coenzyme A; DG(18:1(11Z)/20:2(11Z,14Z)/0:0); Dihydroxyacetone phosphate; Eicosadienoyl-CoA; Erucoyl-CoA; Glycerol 3-phosphate; Hydrogen Ion; LPA(18:1(11Z)/0:0); NAD; NADH; PA(18:1(11Z)/20:2(11Z,14Z)); Phosphate; TG(18:1(11Z)/20:2(11Z,14Z)/22:1(13Z)); Water; cis-Vaccenoyl-CoA